Reduced_model_CF_ZeLa_P4_Bio146 (LewisLabUCSD/iCHO3K): FATTY ACID METABOLISM (part 1 of 7)
Organism: an organism or community that the file does not name
1243 reactions and 123 genes.

reaction | equation | compartment | EC | gene rule | PMID
3HAD100m: 3-hydroxyacyl-CoA dehydratase (n-C10:0) | (s)-3-hydroxydecanoyl-coa <=> h2o + trans-dec-2-enoyl-coa | mitochondrion | - | Ehhadh or Echs1 | -
r0735: Trans-Dec-2-Enoyl Coenzyme A Reductase | NADP+ + decanoyl-coa (n-c10:0coa) <=> H+ + NADPH + trans-dec-2-enoyl-coa | mitochondrion | - | Pecr or Mecr | -
3HAD102n3m: 3-hydroxyacyl-CoA dehydratase (n-3,C10:2) | h2o + 2-trans-7-cis-decadienoyl-coa <=> (S)-3-hydroxy-(7Z)-decanoyl-CoA | mitochondrion | - | Hadha | -
3HDH102n3m: 3-hydroxyacyl-CoA dehydrogenase (n-3,C10:2) | NAD+ + (S)-3-hydroxy-(7Z)-decanoyl-CoA => H+ + NADH + (S)-3-oxo-(7Z)-decanoyl-CoA | mitochondrion | - | Hadha | -
ACACT102n3m: acetyl-CoA C-acyltransferase (n-3,C10:2) | CoA + (S)-3-oxo-(7Z)-decanoyl-CoA => acetyl-coa + 5-octenoyl coenzyme a | mitochondrion | - | Acaa2 or Hadhb | -
ACACT141n7m: acetyl-CoA C-acyltransferase (n-7,C14:1) | CoA + 3-oxomyrist-7-enoyl coenzyme a <=> acetyl-coa + (5z)-dodecenoyl-coa | mitochondrion | - | Acaa2 or Hadhb | -
ACACT161n9m: acetyl-CoA C-acyltransferase (n-9,C18:1) | CoA + 3-ketopalmitoleoyl-CoA <=> acetyl-coa + cis-7-tetradecenoyl-CoA | mitochondrion | - | Acaa2 or Hadhb | -
HMR_3455: Acetyl Coenzyme A C-Acyltransferase | acetyl-coa + 4z,7z,10z-hexadecatrienoyl coenzyme a <=> CoA + 3-oxo-(6Z,9Z,12Z,15Z)-ocatadecatetraenoyl-CoA | mitochondrion | - | Acaa2 | -
ACACT183n6m: acetyl-CoA C-acyltransferase (n-6,C18:3) | CoA + 3-oxo-(6Z,9Z,12Z,15Z)-ocatadecatetraenoyl-CoA => acetyl-coa + 4z,7z,10z-hexadecatrienoyl coenzyme a | mitochondrion | - | Acaa2 or Hadhb | -
ACOAD163n6m: acyl-CoA dehydrogenase (n-6,C16:3) | FAD + 4z,7z,10z-hexadecatrienoyl coenzyme a => FADH2 + (2Z,4Z,7Z,10Z)-hexadecatetraenoyl-CoA | mitochondrion | - | Acadl or Acadvl or Acad9 | -
DECR163n6m: 2,4 Dienoyl-CoA reductase (n-6,C16:3) | H+ + NADPH + (2Z,4Z,7Z,10Z)-hexadecatetraenoyl-CoA <=> NADP+ + 3z,7z,10z-hexadecatrienoyl coenzyme a | mitochondrion | - | Decr1 | -
DDCI163n6m: Dodecenoyl-CoA isomerase (n-6,C16:3) | trans,cis,cis-2,7,10-hexadecatrienoyl-coa <=> 3z,7z,10z-hexadecatrienoyl coenzyme a | mitochondrion | - | Eci2 or Eci1 | -
HMR_3457: 2, 4-Dienoyl Coenzyme A Reductase (NADPH) | H+ + NADPH + (2E,4Z,7Z,10Z)-hexadecatetraenoyl-CoA <=> NADP+ + 3z,7z,10z-hexadecatrienoyl coenzyme a | mitochondrion | - | Decr1 or Decr2 | -
FAOXC164GC163m: Fatty Acid Beta Oxidation (C16:4->C16:3), Mitochondrial | H+ + NADPH + (2Z,4Z,7Z,10Z)-hexadecatetraenoyl-CoA => NADP+ + 3,7,10-hexadecatrienoyl coenzyme a | mitochondrion | - | Decr1 | -
FAOXC163Gm: Isomerization (C16:3), Mitochondrial | 3,7,10-hexadecatrienoyl coenzyme a => 2,7,10-hexadecatrienoyl coenzyme a | mitochondrion | - | Eci1 | -
FAOXC163GC142m: Fatty Acid Beta Oxidation (C16:3->C14:2), Mitochondrial | h2o + CoA + NAD+ + 2,7,10-hexadecatrienoyl coenzyme a => acetyl-coa + H+ + NADH + cis,cis-myristo-5,8-dienoyl coenzyme a | mitochondrion | - | Hadha and Hadhb | -
RE3006M: Acetyl Coenzyme A C-Acyltransferase | CoA + 3-oxo-cis-8-tetradecenoyl coenzyme a <=> acetyl-coa + cis-6-dodecenoyl coenzyme a | mitochondrion | - | Acaa2 or Hadhb or Scp2 | -
RE3624M: Acyl Coenzyme A Oxidase | o2 + cis-6-dodecenoyl coenzyme a => hydrogen peroxide + (2-trans,6-cis)-dodeca-2,6-dienoyl-CoA | mitochondrion | - | Acox1 | -
DDCI142n6m: Dodecenoyl-CoA isomerase (n-6,C14:2) | (2-trans,6-cis)-dodeca-2,6-dienoyl-CoA <=> cis,cis-3,6-dodecadienoyl coenzyme a | mitochondrion | - | Eci2 or Eci1 | -
FAOXC122m: Isomerization (C12:2), Mitochondrial | cis,cis-3,6-dodecadienoyl coenzyme a => 2,6-dodecadienoyl coenzyme a | mitochondrion | - | Eci1 | -
FAOXC122C101m: Fatty Acid Beta Oxidation (C12:2->C10:1), Mitochondrial | h2o + CoA + NAD+ + 2,6-dodecadienoyl coenzyme a => acetyl-coa + H+ + NADH + 4-cis-decenoyl-coa (c10:1 fatty acyl-coa, derived from c18:2) | mitochondrion | - | (Echs1 or Hadh) and Hadha and (Acaa2 or Hadhb) | -
RE3189M: Acetyl Coenzyme A C-Acyltransferase | CoA + 3-oxo-4(r),8-dimethyl-nonanoyl-coa <=> acetyl-coa + 2(r),6-dimethyl-heptanoyl coenzyme a | mitochondrion | - | Acaa2 or Hadhb or Scp2 | -
RE3195M: Alpha-Methylacyl Coenzyme A Racemase | 2(s),6-dimethyl-heptanoyl coenzyme a <=> 2(r),6-dimethyl-heptanoyl coenzyme a | mitochondrion | - | LOC100758278 | -
RE3191M: Acetyl Coenzyme A C-Acyltransferase | CoA + 3-oxo-4-methyl-pentanoyl coenzyme a <=> acetyl-coa + isobutyryl-coa | mitochondrion | - | Acaa2 or Hadhb or Scp2 | -
FAOXC101_4Zm: Beta oxidation of fatty acid | h2o + CoA + NAD+ + NADPH + FAD + 4-cis-decenoyl-coa (c10:1 fatty acyl-coa, derived from c18:2) => acetyl-coa + NADH + NADP+ + FADH2 + octanoyl-coa (n-c8:0coa) | mitochondrion | - | Acadm or Acadl or (Acadvl and Hadha and Hadhb and Decr1 and Eci1) or LOC100773350 or Eci2 | -
ACOAR3m: Trans-2-enoyl-CoA reductase (NADPH) (C8:0) | H+ + NADPH + (2e)-octenoyl coenzyme a <=> NADP+ + octanoyl-coa (n-c8:0coa) | mitochondrion | 1.3.1.38, 1.3.1.8 | Mecr | -
ACOATE80m: mitochondrial acyl-CoA thioesterase (C8:0) | h2o + octanoyl-coa (n-c8:0coa) => CoA + H+ + octanoate (n-c8:0) | mitochondrion | - | Acot7 or Them4 or Acot13 | -
FACOAL80im: fatty-acid--CoA ligase (n-C8:0), mitochondrial | CoA + atp c10h12n5o13p3 + octanoate (n-c8:0) => amp c10h12n5o7p + diphosphate + octanoyl-coa (n-c8:0coa) | mitochondrion | - | LOC100767739 or LOC100767354 or Acsm3 or Acsf2 | -
FAOXC8C6m: Fatty Acid Beta Oxidation (C8->C6), Mitochondrial | h2o + CoA + NAD+ + FAD + octanoyl-coa (n-c8:0coa) => acetyl-coa + H+ + NADH + FADH2 + hexanoyl-coa (n-c6:0coa) | mitochondrion | - | Acadm and Echs1 and Hadh and Acaa2 | -
HEXCOAACBP: Transport of Hexanoyl Coenzyme A (N-C6:0CoA) from Mitochondria into Cytosol | hexanoyl-coa (n-c6:0coa) [mitochondrion] => hexanoyl coenzyme a (n-c6:0coenzyme a) [cytosol] | several | - | Dbi | -
C60CPT1: Production of Hexanoylcarnitine | hexanoyl coenzyme a (n-c6:0coenzyme a) + l-carnitine <=> CoA + hexanoyl carnitine | cytosol | - | Cpt1a or Cpt1b or Cpt1c | -
HMR_3156: acyl-CoA dehydrogenase (n-C6:0) | FAD + hexanoyl-coa (n-c6:0coa) => FADH2 + trans-hex-2-enoyl-coa | mitochondrion | - | Acads or Acadm or Acadsb or Acadl | -
3HAD60m: 3-hydroxyacyl-CoA dehydratase (n-C6:0) | h2o + trans-hex-2-enoyl-coa <=> (S)-3-Hydroxyhexanoyl-CoA | mitochondrion | - | Hadha | -
r0733: 3-hydroxyacyl-CoA dehydrogenase (n-C6:0) | NAD+ + (S)-3-Hydroxyhexanoyl-CoA => H+ + NADH + 3-oxohexanoyl-coa | mitochondrion | - | Hadha or Ehhadh or Hadh or Hsd17b10 or Hadhb | -
r0287: acetyl-CoA C-acyltransferase (n-C6:0) | CoA + 3-oxohexanoyl-coa => acetyl-coa + butanoyl-coa | mitochondrion | - | Acaa2 or Hadhb or Scp2 | -
DDCI81n3m: Dodecenoyl-CoA isomerase (n-3,C8:1) | trans-hex-2-enoyl-coa <=> 3-hexenoyl coenzyme a | mitochondrion | - | Eci2 or Eci1 | -
FAOXC61_3Zm: Beta oxidation of fatty acid | h2o + CoA + NAD+ + 3-hexenoyl coenzyme a => acetyl-coa + H+ + NADH + butanoyl-coa | mitochondrion | - | (Eci1 or LOC100773350 or Eci2) and Hadha and Hadhb | -
r0791: Trans-Hex-2-Enoyl Coenzyme A Reductase | H+ + NADPH + trans-hex-2-enoyl-coa <=> NADP+ + hexanoyl-coa (n-c6:0coa) | mitochondrion | - | Pecr or Mecr | -
HMR_3149: acyl-CoA dehydrogenase (n-C8:0) | FAD + octanoyl-coa (n-c8:0coa) => FADH2 + (2e)-octenoyl coenzyme a | mitochondrion | - | Acadm or Acadl | -
r0633: Trans-Oct-2-Enoyl Coenzyme A Reductase | NADP+ + octanoyl-coa (n-c8:0coa) <=> H+ + NADPH + (2e)-octenoyl coenzyme a | mitochondrion | - | Pecr or Mecr | -
r0731: 3-hydroxyacyl-CoA dehydratase (n-C8:0) | h2o + (2e)-octenoyl coenzyme a <=> (s)-3-hydroxyoctanoyl-coa | mitochondrion | - | Hadha | -
r0730: 3-hydroxyacyl-CoA dehydrogenase (n-C8:0) | NAD+ + (s)-3-hydroxyoctanoyl-coa => H+ + NADH + 3-oxo-octanoyl coenzyme a | mitochondrion | - | Hadha or Ehhadh or Hadh or Hsd17b10 or Hadhb | -
r0732: acetyl-CoA C-acyltransferase (n-C8:0) | CoA + 3-oxo-octanoyl coenzyme a => acetyl-coa + hexanoyl-coa (n-c6:0coa) | mitochondrion | - | Acaa2 or Hadhb or Scp2 | -
FAOXC101C102m: acyl-CoA dehydrogenase (n-6,C10:1) | FAD + 4-cis-decenoyl-coa (c10:1 fatty acyl-coa, derived from c18:2) => FADH2 + 2-trans-4-cis-decadienoyl-coa | mitochondrion | - | Acadl or Acadvl or Acad9 | -
FAOXC102C101m: 2,4 Dienoyl-CoA reductase (n-6,C10:1) | H+ + NADPH + 2-trans-4-cis-decadienoyl-coa <=> NADP+ + trans-3-decenoyl-CoA | mitochondrion | - | Decr1 | -
FAOXC101_3Em: Beta oxidation fatty acid | h2o + CoA + NAD+ + trans-3-decenoyl-CoA => acetyl-coa + H+ + NADH + octanoyl-coa (n-c8:0coa) | mitochondrion | - | (Eci1 or LOC100773350 or Eci2) and Hadha and Hadhb | -
HMR_3296: 2, 4-Dienoyl Coenzyme A Reductase (NADPH) | H+ + NADH + 2-trans-4-cis-decadienoyl-coa => NAD+ + trans-3-decenoyl-CoA | mitochondrion | - | Decr1 or Decr2 | -
HMR_3288: Dodecenoyl Coenzyme A Isomerase | 2 H+ + FAD + cis,cis-3,6-dodecadienoyl coenzyme a => FADH2 + (2-trans,6-cis)-dodeca-2,6-dienoyl-CoA | mitochondrion | - | Ech1 or Eci1 or Eci2 | -
RE1520M: 3-hydroxyacyl-CoA dehydratase (n-6,C12:2) | h2o + (2-trans,6-cis)-dodeca-2,6-dienoyl-CoA <=> (3s)-3-hydroxydodec-cis-6-enoyl-coa | mitochondrion | - | Hadha | -
RE1527M: 3-hydroxyacyl-CoA dehydrogenase (n-6,C12:1) | NAD+ + (3s)-3-hydroxydodec-cis-6-enoyl-coa => H+ + NADH + 3-oxolaur-6-cis-enoyl-coa | mitochondrion | - | Hadha or Hadh | -
ACACT121n6em: acetyl-CoA C-acyltransferase (n-6,C12:1) | CoA + 3-oxolaur-6-cis-enoyl-coa => acetyl-coa + trans4decenoyl coenzyme a | mitochondrion | - | Acaa2 or Hadhb | -
FAOXTC101TC102m: acyl-CoA dehydrogenase (n-6,C10:1) | FAD + trans4decenoyl coenzyme a => FADH2 + cis2trans4decadienoyl coenzyme a | mitochondrion | - | Acadm or Acadl or Acadvl or Acad9 | -
3HDH101n6em: 3-hydroxyacyl-CoA dehydrogenase (n-6,C10:1) | H+ + NADH + cis2trans4decadienoyl coenzyme a => NAD+ + trans-3-decenoyl-CoA | mitochondrion | - | Hadha or Hadh | -
RE1534M: acetyl-CoA C-acyltransferase (n-6,C12:1) | CoA + 3-oxolaur-6-cis-enoyl-coa => acetyl-coa + 4-cis-decenoyl-coa (c10:1 fatty acyl-coa, derived from c18:2) | mitochondrion | - | Acaa2 or Hadhb | -
FAOXC142_5Z_8Zm: Fatty Acid Beta Oxidation (C14:2->C12:2), Mitochondrial | h2o + CoA + NAD+ + FAD + cis,cis-myristo-5,8-dienoyl coenzyme a => acetyl-coa + H+ + NADH + FADH2 + cis,cis-3,6-dodecadienoyl coenzyme a | mitochondrion | - | Acadvl and Hadha and Hadhb | -
RE1518M: acyl-CoA dehydrogenase (n-6,C14:2) | FAD + cis,cis-myristo-5,8-dienoyl coenzyme a => FADH2 + trans-2-cis,cis-5,8-tetradecatrienoyl coenzyme a | mitochondrion | - | Acadm or Acadl | -
RE1521M: 3-hydroxyacyl-CoA dehydratase (n-6,C14:2) | h2o + trans-2-cis,cis-5,8-tetradecatrienoyl coenzyme a <=> 3(s)-hydroxy-5z,8z-tetradecadienoyl coenzyme a | mitochondrion | - | Hadha | -
RE1526M: 3-hydroxyacyl-CoA dehydrogenase (n-6,C14:2) | NAD+ + 3(s)-hydroxy-5z,8z-tetradecadienoyl coenzyme a => H+ + NADH + 3-oxo-cis,cis-5,8-tetradecadienoyl-coa | mitochondrion | - | Hadha | -
RE1533M: acetyl-CoA C-acyltransferase (n-6,C14:2) | CoA + 3-oxo-cis,cis-5,8-tetradecadienoyl-coa => acetyl-coa + cis,cis-3,6-dodecadienoyl coenzyme a | mitochondrion | - | Acaa2 or Hadhb | -
RE2999M: Dodecenoyl Coenzyme A Isomerase | trans-2-cis,cis-5,8-tetradecatrienoyl coenzyme a <=> (3e,5z,8z)-tetradecatrienoyl coenzyme a | mitochondrion | - | Eci1 or Eci2 or Ehhadh | -
RE3000M | (3e,5z,8z)-tetradecatrienoyl coenzyme a <=> trans-2-cis,cis-4,8-tetradecatrienoyl coenzyme a | mitochondrion | - | Ech1 | -
RE3001M: 2,4-Dienoyl Coenzyme A Reductase (NADPH) | H+ + NADPH + trans-2-cis,cis-4,8-tetradecatrienoyl coenzyme a <=> NADP+ + trans-3-cis-8-tetradecadienoyl coenzyme a | mitochondrion | - | Decr1 | -
RE3003M: Dodecenoyl Coenzyme A Isomerase | trans-2-cis-8-tetradecadienoyl coenzyme a <=> trans-3-cis-8-tetradecadienoyl coenzyme a | mitochondrion | - | Eci1 or Eci2 or Ehhadh | -
HMR_3456: Medium-Chain Acyl Coenzyme A Dehydrogenase | o2 + 4z,7z,10z-hexadecatrienoyl coenzyme a => hydrogen peroxide + (2E,4Z,7Z,10Z)-hexadecatetraenoyl-CoA | mitochondrion | - | Acadvl or Acadl or Acadm or Acad9 | -
ACACT184n3m: acetyl-CoA C-acyltransferase (n-3,C18:4) | CoA + 3-oxo-(6Z,9Z,12Z,15Z)-ocatadecatetraenoyl-CoA => acetyl-coa + (4Z,7Z,10Z,13Z)-hexadecatetraenoyl-CoA | mitochondrion | - | Acaa2 or Hadhb | -
FAOXC164C165m: acyl-CoA dehydrogenase (n-3,C16:4) | FAD + (4Z,7Z,10Z,13Z)-hexadecatetraenoyl-CoA => FADH2 + (2Z,4Z,7Z,10Z,13Z)-hexadecapentenoyl-CoA | mitochondrion | - | Acadl or Acadvl or Acad9 | -
FAOXC165C164m: 2,4 Dienoyl-CoA reductase (n-3,C16:4) | H+ + NADPH + (2Z,4Z,7Z,10Z,13Z)-hexadecapentenoyl-CoA <=> NADP+ + (3Z,7Z,10Z,13Z)-hexadecatetraenoyl-CoA | mitochondrion | - | Decr1 | -
DDCI164n3m: Dodecenoyl-CoA isomerase (n-3,C16:4) | 2,7,10,13-hexadecatetraenoyl coenzyme a <=> (3Z,7Z,10Z,13Z)-hexadecatetraenoyl-CoA | mitochondrion | - | Eci2 or Eci1 | -
ACOAD141n7m: acyl-CoA dehydrogenase (n-7,C14:1) | FAD + cis-7-tetradecenoyl-CoA <=> FADH2 + trans,cis-myristo-2,7-dienoyl coenzyme a | mitochondrion | - | Acadm or Acadl or Acadvl or Acad9 | -
3HAD141n7m: 3-hydroxyacyl-CoA dehydratase (n-7,C14:1) | h2o + trans,cis-myristo-2,7-dienoyl coenzyme a <=> (S)-3-hydroxy-(7Z)-tetradecenoyl-CoA | mitochondrion | - | Hadha | -
3HDH141n7m: 3-hydroxyacyl-CoA dehydrogenase (n-7,C14:1) | NAD+ + (S)-3-hydroxy-(7Z)-tetradecenoyl-CoA <=> H+ + NADH + 3-oxomyrist-7-enoyl coenzyme a | mitochondrion | - | Hsd17b10 or Hadha or Hadh | -
C141ACBP: Transport of 3-Hydroxytetradecenoyl Coenzyme A from Mitochondria into Cytosol | (S)-3-hydroxy-(7Z)-tetradecenoyl-CoA [mitochondrion] <=> (S)-3-hydroxy-(7Z)-tetradecenoyl-CoA [cytosol] | several | - | Dbi | -
C141OHc: Production of 3-Hydroxytetradecenoyl Carnitine | l-carnitine + (S)-3-hydroxy-(7Z)-tetradecenoyl-CoA <=> CoA + 3-hydroxy tetradecenoyl-7-carnitine | cytosol | - | Cpt1a or Cpt1b or Cpt1c | -
C141OHe: Excretion of 3-Hydroxy Tetradecenoyl-7-Carnitine | 3-hydroxy tetradecenoyl-7-carnitine [cytosol] => 3-hydroxy tetradecenoyl-7-carnitine [extracellular space] | several | - | LOC100755796 | -
FAOXC141_7Em: Beta oxidation fatty acid | h2o + CoA + NAD+ + FAD + cis-7-tetradecenoyl-CoA => acetyl-coa + H+ + NADH + FADH2 + (5e)c12:1 fatty acyl-coa, derived from c18:1 | mitochondrion | - | Acadl and Hadha and Hadhb | -
FAOXC121_5Em: Beta oxidation fatty acid | h2o + CoA + NAD+ + FAD + (5e)c12:1 fatty acyl-coa, derived from c18:1 => acetyl-coa + H+ + NADH + FADH2 + trans-3-decenoyl-CoA | mitochondrion | - | (Acadm or Acadl or Acadvl) and Hadha and Hadhb | -
ACOAD121n5m: acyl-CoA dehydrogenase (n-5,C12:1) | FADH2 + (5z)-dodecenoyl-coa <=> FAD + trans,cis-dodeca-2,5-dienoyl coenzyme a | mitochondrion | - | Acadl or Acadvl or Acad9 | -
RE2915M | FADH2 + trans,cis-dodeca-2,5-dienoyl coenzyme a <=> FAD + (5z)-dodecenoyl-coa | mitochondrion | - | Acadm or Acadl or Acadsb or Acad11 | -
FAOXC121C101m: Fatty Acid Beta Oxidation (C12:1->C10:1), Mitochondrial | h2o + CoA + NAD+ + FAD + (5z)-dodecenoyl-coa => acetyl-coa + H+ + NADH + FADH2 + trans-3-decenoyl-CoA | mitochondrion | - | Acadm and Echs1 and Hadh and Acaa2 | -
HMR_3272: Dodecenoyl Coenzyme A Isomerase | trans-dodec-2-enoyl-coa <=> (5z)-dodecenoyl-coa | mitochondrion | - | Ech1 or Eci1 or Eci2 | -
ACOAD81n3m: acyl-CoA dehydrogenase (n-3,C8:1) | FAD + 5-octenoyl coenzyme a => FADH2 + (2e,5z)-octadienoyl-coa | mitochondrion | - | Acads or Acadm or Acadsb or Acadl | -
3HAD81n3m: 3-hydroxyacyl-CoA dehydratase (n-3,C8:1) | h2o + (2e,5z)-octadienoyl-coa <=> 3(S)-hydroxy-(5Z)-Octenoyl-CoA | mitochondrion | - | Hadha | -
3HDH81n3m: 3-hydroxyacyl-CoA dehydrogenase (n-3,C8:1) | NAD+ + 3(S)-hydroxy-(5Z)-Octenoyl-CoA => H+ + NADH + 3-oxo-(5Z)-Octenoyl-CoA | mitochondrion | - | Hadha | -
ACACT81n3m: acetyl-CoA C-acyltransferase (n-3,C8:1) | CoA + 3-oxo-(5Z)-Octenoyl-CoA => acetyl-coa + 3-hexenoyl coenzyme a | mitochondrion | - | Acaa2 or Hadhb | -
FAOXC81_5Zm: Fatty Acid Beta Oxidation (C8:1->C6:1), Mitochondrial | h2o + CoA + NAD+ + FAD + 5-octenoyl coenzyme a => acetyl-coa + H+ + NADH + FADH2 + 3-hexenoyl coenzyme a | mitochondrion | - | Acadm and Echs1 and Hadh and Acaa2 | -
3HAD102n3p: 3-hydroxyacyl-CoA dehydratase (n-3,C10:2) | h2o + 2-trans-7-cis-decadienoyl-coa <=> (S)-3-hydroxy-(7Z)-decanoyl-CoA | peroxisome | - | Hsd17b4 or Ehhadh | -
3HDH102n3p: 3-hydroxyacyl-CoA dehydrogenase (n-3,C10:2) | NAD+ + (S)-3-hydroxy-(7Z)-decanoyl-CoA => H+ + NADH + (S)-3-oxo-(7Z)-decanoyl-CoA | peroxisome | - | Hsd17b4 or Ehhadh | -
ACACT102n3p: acetyl-CoA C-acyltransferase (n-3,C10:2) | CoA + (S)-3-oxo-(7Z)-decanoyl-CoA => acetyl-coa + 5-octenoyl coenzyme a | peroxisome | - | LOC100754813 or LOC100753943 | -
CSNATp: carnitine O-acetyltransferase, reverse direction, peroxisomal | acetyl-coa + l-carnitine <=> CoA + o acetylcarnitine c9h17no4 | peroxisome | 2.3.1.7 | Crat | -
RE2916X: Acetyl Coenzyme A C-Acyltransferase | CoA + 3-ketopalmitoleoyl-CoA <=> acetyl-coa + cis-7-tetradecenoyl-CoA | peroxisome | - | LOC100754813 or Scp2 | -
RE2917X: Acetyl Coenzyme A C-Acyltransferase | CoA + 3-oxomyrist-7-enoyl coenzyme a <=> acetyl-coa + (5z)-dodecenoyl-coa | peroxisome | - | LOC100754813 or Scp2 | -
RE3158X: Acetyl Coenzyme A C-Acyltransferase | 2 H+ + CoA + (6Z,9Z,12Z,15Z,18Z)-3-oxotetracosapentaenoyl-CoA(4-) <=> acetyl-coa + adrenyl coenzyme a | peroxisome | - | LOC100754813 or Scp2 | -
DESAT22_1p: fatty acyl-CoA desaturase (n-C22:4CoA -> n-C22:5CoA) | o2 + H+ + NADH + adrenyl coenzyme a => 2 h2o + NAD+ + docosa-4,7,10,13,16-pentaenoyl coenzyme a | peroxisome | - | Fads2 or Fads3 | -
ACOAD225n3p: acyl-CoA oxidase (n-3,C22:5) | o2 + docosa-4,7,10,13,16-pentaenoyl coenzyme a => hydrogen peroxide + (2Z,4Z,7Z,10Z,13Z,16Z)-docosahexaenoyl-CoA | peroxisome | - | Acox1 | -
DECR226n3p: 2,4 Dienoyl-CoA reductase (n-3,C22:5) | H+ + NADPH + (2Z,4Z,7Z,10Z,13Z,16Z)-docosahexaenoyl-CoA <=> NADP+ + (3Z,7Z,10Z,13Z,16Z)-docosapentaenoyl-CoA | peroxisome | - | Decr2 or Pecr | -
DDCI225n3p: Dodecenoyl-CoA isomerase (n-3,C22:5) | 2e,7z,10z,13z,16z-docosapentaenoyl-coa <=> (3Z,7Z,10Z,13Z,16Z)-docosapentaenoyl-CoA | peroxisome | - | Eci2 or Ehhadh | -
FAOXC2252053x: Beta Oxidation of Long Chain Fatty Acid | h2o + o2 + CoA + NAD+ + docosa-4,7,10,13,16-pentaenoyl coenzyme a => hydrogen peroxide + H+ + acetyl-coa + NADH + timnodonyl coenzyme a | peroxisome | - | Acox1 and (Hsd17b4 or Ehhadh) and (Scp2 or LOC100753943 or LOC100754813) and Decr2 | -
ACOAD205n3p: acyl-CoA oxidase (n-3,C20:5) | o2 + timnodonyl coenzyme a => hydrogen peroxide + (2Z,5Z,8Z,11Z,14Z,17Z)-eicosahexaenoyl-CoA | peroxisome | - | Acox1 | -
3HAD205n3p: 3-hydroxyacyl-CoA dehydratase (n-3,C20:5) | h2o + (2Z,5Z,8Z,11Z,14Z,17Z)-eicosahexaenoyl-CoA <=> (S)-3-hyroxy-(5Z,8Z,11Z,14Z,17Z)-eicosapentaenoyl-CoA | peroxisome | - | Hsd17b4 or Ehhadh | -
3HDH205n3p: 3-hydroxyacyl-CoA dehydrogenase (n-3,C20:5) | NAD+ + (S)-3-hyroxy-(5Z,8Z,11Z,14Z,17Z)-eicosapentaenoyl-CoA => H+ + NADH + 3-oxo-(5Z,8Z,11Z,14Z,17Z)-eicosapentaenoyl-CoA | peroxisome | - | Hsd17b4 or Ehhadh | -
ACACT205n3p: acetyl-CoA C-acyltransferase (n-3,C20:5) | CoA + 3-oxo-(5Z,8Z,11Z,14Z,17Z)-eicosapentaenoyl-CoA => acetyl-coa + (3z,6z,9z,12z,15z)-octadecapentaenoyl-coa (c18:5 fatty acyl-coa, derived from c20:5) | peroxisome | - | LOC100754813 or LOC100753943 | -
DDCI185n3p: Dodecenoyl-CoA isomerase (n-3,C18:5) | (2Z,6Z,9Z,12Z,15Z)-octadecapentenoyl-CoA <=> (3z,6z,9z,12z,15z)-octadecapentaenoyl-coa (c18:5 fatty acyl-coa, derived from c20:5) | peroxisome | - | Eci2 or Ehhadh | -
FAOXC185_3Z_6Z_9Z_12Z_15Zx: Beta oxidation of fatty acid | h2o + CoA + NAD+ + (3z,6z,9z,12z,15z)-octadecapentaenoyl-coa (c18:5 fatty acyl-coa, derived from c20:5) => H+ + acetyl-coa + NADH + (4Z,7Z,10Z,13Z)-hexadecatetraenoyl-CoA | peroxisome | - | Hsd17b4 or (Ehhadh and Scp2) or LOC100753943 or LOC100754813 | -
FAOXC164C165x: acyl-CoA oxidase (n-3,C16:4) | o2 + (4Z,7Z,10Z,13Z)-hexadecatetraenoyl-CoA => hydrogen peroxide + (2Z,4Z,7Z,10Z,13Z)-hexadecapentenoyl-CoA | peroxisome | - | Acox1 | -
FAOXC165C164x: 2,4 Dienoyl-CoA reductase (n-3,C16:4) | H+ + NADPH + (2Z,4Z,7Z,10Z,13Z)-hexadecapentenoyl-CoA <=> NADP+ + (3Z,7Z,10Z,13Z)-hexadecatetraenoyl-CoA | peroxisome | - | Decr2 or Pecr | -
DDCI164n3p: Dodecenoyl-CoA isomerase (n-3,C16:4) | (3Z,7Z,10Z,13Z)-hexadecatetraenoyl-CoA <=> (2Z,7Z,10Z,13Z)-hexadecatetraenoyl-CoA | peroxisome | - | Eci2 or Ehhadh | -
3HAD163n3p: 3-hydroxyacyl-CoA dehydratase (n-3,C16:3) | h2o + (2Z,7Z,10Z,13Z)-hexadecatetraenoyl-CoA <=> (S)-3-hydroxy-(7Z,10Z,13Z)-hexadecatrienoyl-CoA | peroxisome | - | Hsd17b4 or Ehhadh | -
3HDH163n3p: 3-hydroxyacyl-CoA dehydrogenase (n-3,C16:3) | NAD+ + (S)-3-hydroxy-(7Z,10Z,13Z)-hexadecatrienoyl-CoA => H+ + NADH + 3-oxo-(7Z,10Z,13Z)-hexadecatrienoyl-CoA | peroxisome | - | Hsd17b4 or Ehhadh | -
ACACT163n3p: acetyl-CoA C-acyltransferase (n-3,C16:3) | CoA + 3-oxo-(7Z,10Z,13Z)-hexadecatrienoyl-CoA => acetyl-coa + cis,cis,cis-5,8,11-tetradecatrienoyl-coa | peroxisome | - | LOC100754813 or LOC100753943 | -
ACOAD143n3p: acyl-CoA oxidase (n-3,C14:3) | o2 + cis,cis,cis-5,8,11-tetradecatrienoyl-coa => hydrogen peroxide + (2Z,5Z,8Z,11Z)-tetradecatetraenoyl-CoA | peroxisome | - | Acox1 | -
3HAD143n3p: 3-hydroxyacyl-CoA dehydratase (n-3,C14:3) | h2o + (2Z,5Z,8Z,11Z)-tetradecatetraenoyl-CoA <=> (S)-3-hydroxy-(5Z,8Z,11Z)-tetradecatrienoyl-CoA | peroxisome | - | Hsd17b4 or Ehhadh | -
3HDH143n3p: 3-hydroxyacyl-CoA dehydrogenase (n-3,C14:3) | NAD+ + (S)-3-hydroxy-(5Z,8Z,11Z)-tetradecatrienoyl-CoA => H+ + NADH + 3-oxo-(5Z,8Z,11Z)-tetradecatrienoyl-CoA | peroxisome | - | Hsd17b4 or Ehhadh | -
ACACT143n3p: acetyl-CoA C-acyltransferase (n-3,C14:3) | CoA + 3-oxo-(5Z,8Z,11Z)-tetradecatrienoyl-CoA => acetyl-coa + cis,cis,cis-3,6,9-dodecatrienoyl-coa | peroxisome | - | LOC100754813 or LOC100753943 | -
DDCI123n3p: Dodecenoyl-CoA isomerase (n-3,C12:3) | cis,cis,cis-3,6,9-dodecatrienoyl-coa <=> (2e,6z,9z)-dodecatrienoyl-coa | peroxisome | - | Eci2 or Ehhadh | -
3HAD123n3p: 3-hydroxyacyl-CoA dehydratase (n-3,C12:3) | h2o + (2e,6z,9z)-dodecatrienoyl-coa <=> (S)-3-hydroxy-(6Z,9Z)-dodecadienoyl-CoA | peroxisome | - | Hsd17b4 or Ehhadh | -
3HDH123n3p: 3-hydroxyacyl-CoA dehydrogenase (n-3,C12:3) | NAD+ + (S)-3-hydroxy-(6Z,9Z)-dodecadienoyl-CoA => H+ + NADH + (S)-3-hydroxy-(6Z,9Z)-dodecadienoyl-CoA | peroxisome | - | Hsd17b4 or Ehhadh | -
ACACT123n3p: acetyl-CoA C-acyltransferase (n-3,C12:3) | CoA + (S)-3-hydroxy-(6Z,9Z)-dodecadienoyl-CoA => acetyl-coa + (4z,7z)-decadienoyl-coa | peroxisome | - | LOC100754813 or LOC100753943 | -
FAOXC102C103x: acyl-CoA oxidase (n-3,C10:2) | o2 + (4z,7z)-decadienoyl-coa => hydrogen peroxide + 2-trans-4-cis-7-cis-decatrienoyl-coa | peroxisome | - | Acox1 | -
FAOXC103C102x: 2,4 Dienoyl-CoA reductase (n-3,C10:2) | H+ + NADPH + 2-trans-4-cis-7-cis-decatrienoyl-coa <=> NADP+ + (3z,7z)-decadienoyl-coa | peroxisome | - | Decr2 or Pecr | -
DDCI102n3p: Dodecenoyl-CoA isomerase (n-3,C10:2) | 2-trans-7-cis-decadienoyl-coa <=> (3z,7z)-decadienoyl-coa | peroxisome | - | Eci2 or Ehhadh | -
FAOXC123C102x: Fatty Acid Beta Oxidation (C12:3->C10:2), Peroxisomal | h2o + CoA + NAD+ + (2e,6z,9z)-dodecatrienoyl-coa => H+ + acetyl-coa + NADH + (4z,7z)-decadienoyl-coa | peroxisome | - | (Hsd17b4 or Ehhadh) and (Scp2 or LOC100753943 or LOC100754813) | -
FAOXC123_3Z_6Z_9Zx: Beta oxidation of fatty acid | h2o + CoA + NAD+ + cis,cis,cis-3,6,9-dodecatrienoyl-coa => H+ + acetyl-coa + NADH + (4z,7z)-decadienoyl-coa | peroxisome | - | Hsd17b4 or (Ehhadh and Scp2) or LOC100753943 or LOC100754813 | -
FAOXC2051843x: Beta Oxidation of Long Chain Fatty Acid | h2o + CoA + NAD+ + timnodonyl coenzyme a => H+ + acetyl-coa + NADH + stearidonyl coenzyme a | peroxisome | - | (Hsd17b4 or Ehhadh) and (Scp2 or LOC100753943 or LOC100754813) | -
ACOATE184p: peroxisomal acyl-CoA thioesterase (C18:4) | h2o + stearidonyl coenzyme a => H+ + CoA + stearidonic acid c18:4, n-3 | peroxisome | - | Them5 or LOC100773433 | -
FACOAL184x: fatty-acid--CoA ligase (n-C18:4) | CoA + atp c10h12n5o13p3 + stearidonic acid c18:4, n-3 => diphosphate + amp c10h12n5o7p + stearidonyl coenzyme a | peroxisome | - | Acsl1 or Acsl3 or Acsl4 or Acsl5 or Acsl6 or Acsbg1 or Acsbg2 or LOC100773414 | -
PTE5x: peroxisomal acyl-CoA thioesterase (C22:4) | h2o + adrenyl coenzyme a => H+ + CoA + adrenic acid; 7z,10z,13z,16z-docosatetraenoic acid | peroxisome | 3.1.2.- | LOC100761464 or LOC100773433 or Acot11 or Acot13 or Acot9 or Yod1 or Acot6 or LOC100774836 | -
FACOAL224x: fatty-acid--CoA ligase (n-C22:4) | CoA + atp c10h12n5o13p3 + adrenic acid; 7z,10z,13z,16z-docosatetraenoic acid => diphosphate + adrenyl coenzyme a + amp c10h12n5o7p | peroxisome | - | Acsl1 or Acsl3 or Slc27a2 or Slc27a2 or Acsl4 or Acsl6 or LOC100772169 or Acsbg2 or Acsl5 or LOC100773414 | -
HMR_3375: Dodecenoyl Coenzyme A Isomerase | trans-dodec-2-enoyl-coa <=> (5z)-dodecenoyl-coa | peroxisome | - | Ehhadh or Eci1 or Eci2 | -
RE2914X | FAD + cis-7-tetradecenoyl-CoA <=> FADH2 + trans,cis-myristo-2,7-dienoyl coenzyme a | peroxisome | - | Acox1 or Acox3 | -
RE2920X: Enoyl Coenzyme A Hydratase | h2o + trans,cis-myristo-2,7-dienoyl coenzyme a <=> (S)-3-hydroxy-(7Z)-tetradecenoyl-CoA | peroxisome | - | Ehhadh | -
RE2909X: 3-Hydroxyacyl Coenzyme A Dehydrogenase | NAD+ + (S)-3-hydroxy-(7Z)-tetradecenoyl-CoA <=> H+ + NADH + 3-oxomyrist-7-enoyl coenzyme a | peroxisome | - | Hsd17b4 or Ehhadh | -
ACOAD81n3p: acyl-CoA oxidase (n-3,C8:1) | o2 + 5-octenoyl coenzyme a => hydrogen peroxide + (2e,5z)-octadienoyl-coa | peroxisome | - | Acox1 | -
3HAD81n3p: 3-hydroxyacyl-CoA dehydratase (n-3,C8:1) | h2o + (2e,5z)-octadienoyl-coa <=> 3(S)-hydroxy-(5Z)-Octenoyl-CoA | peroxisome | - | Hsd17b4 or Ehhadh | -
3HDH81n3p: 3-hydroxyacyl-CoA dehydrogenase (n-3,C8:1) | NAD+ + 3(S)-hydroxy-(5Z)-Octenoyl-CoA => H+ + NADH + 3-oxo-(5Z)-Octenoyl-CoA | peroxisome | - | Hsd17b4 or Ehhadh | -
ACACT81n3p: acetyl-CoA C-acyltransferase (n-3,C8:1) | CoA + 3-oxo-(5Z)-Octenoyl-CoA => acetyl-coa + 3-hexenoyl coenzyme a | peroxisome | - | LOC100754813 or LOC100753943 | -
DDCI81n3p: Dodecenoyl-CoA isomerase (n-3,C8:1) | trans-hex-2-enoyl-coa <=> 3-hexenoyl coenzyme a | peroxisome | - | Eci2 or Ehhadh | -
C81_5ZCPTx: Beta oxidation of fatty acid | l-carnitine + 5-octenoyl coenzyme a => CoA + c8:1fatty acyl-carnitine, derived from c18:3 | peroxisome | - | Crat or Crot | -
C81CRNtx: Beta oxidation of fatty acid | c8:1fatty acyl-carnitine, derived from c18:3 [peroxisome] => c8:1fatty acyl-carnitine, derived from c18:3 [cytosol] | several | - | - | -
C81CRNtm: Beta oxidation of fatty acid | c8:1fatty acyl-carnitine, derived from c18:3 [cytosol] => c8:1fatty acyl-carnitine, derived from c18:3 [mitochondrion] | several | - | Slc25a20 | -
C81_5ZCPT2m: C8:1 (from C18:3) transport into the mitochondria | CoA + c8:1fatty acyl-carnitine, derived from c18:3 => l-carnitine + 5-octenoyl coenzyme a | mitochondrion | - | Cpt2 | -
TTDCPT2: Carnitine O-Acetyltransferase | CoA + tetradecanoylcarnitine <=> l-carnitine + tetradecanoyl-coa (n-c14:0coa) | mitochondrion | - | Crat or Cpt2 | -
r0446: Palmitoyl Coenzyme A:L-Carnitine O-Palmitoyltransferase | 2 H+ + l-carnitine + hexadec-2-enoyl-CoA <=> CoA + L-Palmitoylcarnitine | mitochondrion | - | Cpt1a or Cpt2 | -
C160CPT2: Palmitoyl-CoA:L-carnitine O-palmitoyltransferase Fatty acid metabolism EC:2.3.1.21 | CoA + L-Palmitoylcarnitine => l-carnitine + palmitoyl-coa (n-c16:0coa) | mitochondrion | 2.3.1.21 | Cpt1a and Cpt2 | -
FAOXC16C16OHm: Fatty Acid Beta Oxidation (C16->C16Oh), Mitochondrial | h2o + FAD + palmitoyl-coa (n-c16:0coa) => FADH2 + 3-hydroxyhexadecanoylcoa | mitochondrion | - | Acadvl and Hadha | -
r0714: (S)-3-Hydroxyhexadecanoyl-CoA:NAD+ oxidoreductase Fatty acid elongation in mitochondria / Fatty acid metabolism EC:1.1.1.211 EC:1.1.1.35 | NAD+ + 3-hydroxyhexadecanoylcoa => H+ + NADH + 3-oxohexadecanoyl-coa | mitochondrion | - | Hadha or Ehhadh or Hadh | -
r0653: myristoyl-CoA:acetylCoA C-myristoyltransferase Fatty acid elongation in mitochondria / Fatty acid metabolism EC:2.3.1.16 | CoA + 3-oxohexadecanoyl-coa => acetyl-coa + tetradecanoyl-coa (n-c14:0coa) | mitochondrion | - | Hadhb or Scp2 | -
ACOAD140m: acyl-CoA dehydrogenase (n-C14:0) | FAD + tetradecanoyl-coa (n-c14:0coa) => FADH2 + (2e)-tetradecenoyl coenzyme a | mitochondrion | - | Acadm or Acadl or Acadvl or Acad9 | -
3HAD140m: 3-hydroxyacyl-CoA dehydratase (n-C14:0) | h2o + (2e)-tetradecenoyl coenzyme a <=> (s)-3-hydroxytetradecanoyl-coa | mitochondrion | - | Hadha or Echs1 or Ehhadh | -
r0718: 3-hydroxyacyl-CoA dehydrogenase (n-C14:0) | NAD+ + (s)-3-hydroxytetradecanoyl-coa => H+ + NADH + 3-oxotetradecanoyl-coa | mitochondrion | - | Hadha or Ehhadh or Hadh or Hsd17b10 or Hadhb | -
r0639: acetyl-CoA C-acyltransferase (n-C14:0) | CoA + 3-oxotetradecanoyl-coa => acetyl-coa + dodecanoyl-coa (n-c12:0coa) | mitochondrion | - | Acaa2 or Hadhb or Scp2 | -
HMR_3135: acyl-CoA dehydrogenase (n-C12:0) | FAD + dodecanoyl-coa (n-c12:0coa) => FADH2 + trans-dodec-2-enoyl-coa | mitochondrion | - | Acadm or Acadl or Acadvl | -
3HAD120m: 3-hydroxyacyl-CoA dehydratase (n-C12:0) | h2o + trans-dodec-2-enoyl-coa <=> (s)-3-hydroxydodecanoyl-coa | mitochondrion | - | Hadha | -
r0722: 3-hydroxyacyl-CoA dehydrogenase (n-C12:0) | NAD+ + (s)-3-hydroxydodecanoyl-coa => H+ + NADH + 3-oxododecanoyl-coa | mitochondrion | - | Hadha or Ehhadh or Hadh or Hsd17b10 or Hadhb | -
ACACT120m: acetyl-CoA C-acyltransferase (n-C12:0) | CoA + 3-oxododecanoyl-coa => acetyl-coa + decanoyl-coa (n-c10:0coa) | mitochondrion | - | Acaa2 or Hadhb | -
ACOATE100m: mitochondrial acyl-CoA thioesterase (C10:0) | h2o + decanoyl-coa (n-c10:0coa) => CoA + H+ + decanoate (n-c10:0) | mitochondrion | - | Acot7 or Them4 or Acot13 | -
FACOAL100im: fatty-acid--CoA ligase (n-C10:0), mitochondrial | CoA + atp c10h12n5o13p3 + decanoate (n-c10:0) => amp c10h12n5o7p + diphosphate + decanoyl-coa (n-c10:0coa) | mitochondrion | - | LOC100767739 or LOC100755056 or Acsm3 or LOC100767354 or LOC100755162 | -
HMR_3142: acyl-CoA dehydrogenase (n-C10:0) | FAD + decanoyl-coa (n-c10:0coa) => FADH2 + trans-dec-2-enoyl-coa | mitochondrion | - | Acadm or Acadl or Acadvl | -
DCIm: dodecenoyl-Coenzyme A delta isomerase | trans-dodec-2-enoyl-coa <=> 3Z-dodecenoyl-CoA | mitochondrion | - | Eci1 or LOC100773350 or Eci2 | -
FAOXC121_3Zm: Beta oxidation fatty acid | h2o + CoA + NAD+ + 3Z-dodecenoyl-CoA => acetyl-coa + H+ + NADH + decanoyl-coa (n-c10:0coa) | mitochondrion | - | (Eci1 or LOC100773350 or Eci2) and Hadha and Hadhb | -
r0638: trans-Dodec-2-enoyl-CoA reductase Fatty acid elongation in mitochondria EC:1.3.1.38 | NADP+ + dodecanoyl-coa (n-c12:0coa) <=> H+ + NADPH + trans-dodec-2-enoyl-coa | mitochondrion | - | Pecr or Mecr | -
r0652: trans-Tetradec-2-enoyl-CoA reductase Fatty acid elongation in mitochondria EC:1.3.1.38 | NADP+ + tetradecanoyl-coa (n-c14:0coa) <=> H+ + NADPH + (2e)-tetradecenoyl coenzyme a | mitochondrion | - | Pecr or Mecr | -
FAOXC140120m: Beta oxidation of long chain fatty acid | h2o + CoA + NAD+ + FAD + tetradecanoyl-coa (n-c14:0coa) => acetyl-coa + H+ + NADH + FADH2 + dodecanoyl-coa (n-c12:0coa) | mitochondrion | - | Acadl and (Echs1 or Hadh or Hadha) and (Acaa2 or Hadhb) | -
HMR_3121: Palmitoyl Coenzyme A:Oxygen 2-Oxidoreductase | FAD + palmitoyl-coa (n-c16:0coa) => FADH2 + trans-hexadec-2-enoyl-coa | mitochondrion | - | Acadm or Acadl or Acadvl or Acad9 | -
3HAD160m: 3-hydroxyacyl-CoA dehydratase (n-C16:0) | h2o + trans-hexadec-2-enoyl-coa <=> (s)-3-hydroxyhexadecanoyl-coa | mitochondrion | - | Hadha | -
3HDH160m: 3-hydroxyacyl-CoA dehydrogenase (n-C16:0) | NAD+ + (s)-3-hydroxyhexadecanoyl-coa => H+ + NADH + 3-oxohexadecanoyl-coa | mitochondrion | - | Hsd17b10 or Hadha or Hadh | -
FAOXC161802m: Beta Oxidation Fatty Acid | 4 h2o + 4 CoA + 4 NAD+ + 3 FAD + trans-hexadec-2-enoyl-coa => 4 acetyl-coa + 4 H+ + 4 NADH + 3 FADH2 + octanoyl-coa (n-c8:0coa) | mitochondrion | - | Acadm or Acads | -
r0309: Trans-Hexadec-2-Enoyl Coenzyme A Reductase | NADP+ + palmitoyl-coa (n-c16:0coa) <=> H+ + NADPH + trans-hexadec-2-enoyl-coa | mitochondrion | - | Pecr or Mecr | -
3HAD184n3p: 3-hydroxyacyl-CoA dehydratase (n-3,C18:4) | h2o + (2Z,6Z,9Z,12Z,15Z)-octadecapentenoyl-CoA <=> (S)-3-hydroxy-(6Z,9Z,12Z,15Z)-ocatadecatetraenoyl-CoA | peroxisome | - | Hsd17b4 or Ehhadh | -
3HAD183n6p: 3-hydroxyacyl-CoA dehydratase (n-6,C18:3) | h2o + (2Z,6Z,9Z,12Z)-octadecatetraenoyl-CoA <=> (S)-3-hydroxy-(6Z,9Z,12Z,15Z)-ocatadecatetraenoyl-CoA | peroxisome | - | Hsd17b4 or Ehhadh | -
RE2991X: 3-hydroxyacyl-CoA dehydrogenase (n-6,C18:3) | NAD+ + (S)-3-hydroxy-(6Z,9Z,12Z,15Z)-ocatadecatetraenoyl-CoA => H+ + NADH + 3-oxo-(6Z,9Z,12Z,15Z)-ocatadecatetraenoyl-CoA | peroxisome | - | Hsd17b4 or Ehhadh | -
ACACT184n3p: acetyl-CoA C-acyltransferase (n-3,C18:4) | CoA + 3-oxo-(6Z,9Z,12Z,15Z)-ocatadecatetraenoyl-CoA => acetyl-coa + (4Z,7Z,10Z,13Z)-hexadecatetraenoyl-CoA | peroxisome | - | LOC100754813 or LOC100753943 | -
RE2989X: acetyl-CoA C-acyltransferase (n-6,C18:3) | CoA + 3-oxo-(6Z,9Z,12Z,15Z)-ocatadecatetraenoyl-CoA => acetyl-coa + 4z,7z,10z-hexadecatrienoyl coenzyme a | peroxisome | - | LOC100754813 or LOC100753943 or Scp2 | -
ACOAD163n6p: acyl-CoA oxidase (n-6,C16:3) | o2 + 4z,7z,10z-hexadecatrienoyl coenzyme a => hydrogen peroxide + (2Z,4Z,7Z,10Z)-hexadecatetraenoyl-CoA | peroxisome | - | Acox1 | -
DECR163n6p: 2,4 Dienoyl-CoA reductase (n-6,C16:3) | H+ + NADPH + (2Z,4Z,7Z,10Z)-hexadecatetraenoyl-CoA <=> NADP+ + 3z,7z,10z-hexadecatrienoyl coenzyme a | peroxisome | - | Decr2 or Pecr | -
DDCI163n6p: Dodecenoyl-CoA isomerase (n-6,C16:3) | trans,cis,cis-2,7,10-hexadecatrienoyl-coa <=> 3z,7z,10z-hexadecatrienoyl coenzyme a | peroxisome | - | Eci2 or Ehhadh | -
FAOXC164C163x: Fatty Acid Beta Oxidation (C16:4->C16:3), Peroxisomal | H+ + NADPH + (2Z,4Z,7Z,10Z)-hexadecatetraenoyl-CoA => NADP+ + 3,7,10-hexadecatrienoyl coenzyme a | peroxisome | - | Decr2 | -
FAOXC163x: Isomerization (C16:3), Peroxisomal | 3,7,10-hexadecatrienoyl coenzyme a => 2,7,10-hexadecatrienoyl coenzyme a | peroxisome | - | Ehhadh or Eci2 | -
FAOXC163C142x: Fatty Acid Beta Oxidation (C16:3->C14:2), Peroxisomal | h2o + CoA + NAD+ + 2,7,10-hexadecatrienoyl coenzyme a => H+ + acetyl-coa + NADH + cis,cis-myristo-5,8-dienoyl coenzyme a | peroxisome | - | Ehhadh and Hsd17b4 and LOC100754813 | -
ACOAD142n6p: acyl-CoA oxidase (n-6,C14:2) | o2 + cis,cis-myristo-5,8-dienoyl coenzyme a => hydrogen peroxide + trans-2-cis,cis-5,8-tetradecatrienoyl coenzyme a | peroxisome | - | Acox1 | -
RE1521X: 3-hydroxyacyl-CoA dehydratase (n-6,C14:2) | h2o + trans-2-cis,cis-5,8-tetradecatrienoyl coenzyme a <=> 3(s)-hydroxy-5z,8z-tetradecadienoyl coenzyme a | peroxisome | - | Hsd17b4 or Ehhadh | -
RE1526X: 3-hydroxyacyl-CoA dehydrogenase (n-6,C14:2) | NAD+ + 3(s)-hydroxy-5z,8z-tetradecadienoyl coenzyme a => H+ + NADH + 3-oxo-cis,cis-5,8-tetradecadienoyl-coa | peroxisome | - | Hsd17b4 or Ehhadh | -
RE1533X: acetyl-CoA C-acyltransferase (n-6,C14:2) | CoA + 3-oxo-cis,cis-5,8-tetradecadienoyl-coa => acetyl-coa + cis,cis-3,6-dodecadienoyl coenzyme a | peroxisome | - | LOC100754813 or LOC100753943 | -
DDCI142n6p: Dodecenoyl-CoA isomerase (n-6,C14:2) | (2-trans,6-cis)-dodeca-2,6-dienoyl-CoA <=> cis,cis-3,6-dodecadienoyl coenzyme a | peroxisome | - | Eci2 or Ehhadh | -
FAOXC122x: Isomerization (C12:2), Peroxisomal | cis,cis-3,6-dodecadienoyl coenzyme a => 2,6-dodecadienoyl coenzyme a | peroxisome | - | Ehhadh or Eci2 | -